Cell Envelope Biosynthesis in Cloacibacterium normanense DSM 15886
Subsystem of EMBL GEMs Cloacibacterium normanense DSM 15886, a genome-scale metabolic model of Cloacibacterium normanense DSM 15886. It holds 111 reactions and 34 genes.
The model file names no subsystems; reactions are grouped by the subsystem or pathway that their identifiers have in BiGG, VMH, KEGG or MetaCyc, so a group may be only a fragment of its pathway.

reaction | equation | compartment | EC | gene rule | PMID
3-oxoacyl-[acyl-carrier-protein] reductase (n-C4:0) | Acetoacetyl-ACP + H+ + NADPH <=> (3R)-3-Hydroxyacyl-[acyl-carrier protein] + NADP+ | cytosol | 1.1.1.100 | fabG [WP_069799888_1] | -
3-hydroxyacyl-[acyl-carrier-protein] dehydratase (n-C4:0) | (3R)-3-Hydroxyacyl-[acyl-carrier protein] => But-2-enoyl-[acyl-carrier protein] + H2O | cytosol | 4.2.1.58 | - | -
Enoyl-[acyl-carrier-protein] reductase (NADH) (n-C4:0) | But-2-enoyl-[acyl-carrier protein] + H+ + NADH => Butyryl-ACP (n-C4:0ACP) + NAD+ | cytosol | 2.3.1.- | EB819_RS01820 [WP_069797133_1] or EB819_RS05225 [WP_069797512_1] | -
3-oxoacyl-[acyl-carrier-protein] synthase (n-C6:0) | Butyryl-ACP (n-C4:0ACP) + H+ + Malonyl-[acyl-carrier protein] => 3-Oxohexanoyl-[acyl-carrier protein] + Acyl carrier protein + CO2 | cytosol | 2.3.1.86 | EB819_RS06125 [WP_069796577_1] or EB819_RS02780 [WP_069797341_1] or fabF [WP_069800764_1] | -
3-oxoacyl-[acyl-carrier-protein] reductase (n-C6:0) | 3-Oxohexanoyl-[acyl-carrier protein] + H+ + NADPH <=> (R)-3-Hydroxyhexanoyl-[acyl-carrier protein] + NADP+ | cytosol | 2.3.1.86 | fabG [WP_069799888_1] | -
3-hydroxyacyl-[acyl-carrier-protein] dehydratase (n-C6:0) | (R)-3-Hydroxyhexanoyl-[acyl-carrier protein] => H2O + Trans-Hex-2-enoyl-[acyl-carrier protein] | cytosol | 4.2.1.59 | - | -
Enoyl-[acyl-carrier-protein] reductase (NADH) (n-C6:0) | H+ + NADH + Trans-Hex-2-enoyl-[acyl-carrier protein] => Hexanoyl-ACP (n-C6:0ACP) + NAD+ | cytosol | 2.3.1.- | EB819_RS01820 [WP_069797133_1] or EB819_RS05225 [WP_069797512_1] | -
3-oxoacyl-[acyl-carrier-protein] synthase (n-C8:0) | H+ + Hexanoyl-ACP (n-C6:0ACP) + Malonyl-[acyl-carrier protein] => 3-Oxooctanoyl-[acyl-carrier protein] + Acyl carrier protein + CO2 | cytosol | 2.3.1.86 | EB819_RS06125 [WP_069796577_1] or EB819_RS02780 [WP_069797341_1] or fabF [WP_069800764_1] | -
3-oxoacyl-[acyl-carrier-protein] reductase (n-C8:0) | 3-Oxooctanoyl-[acyl-carrier protein] + H+ + NADPH <=> (R)-3-Hydroxyoctanoyl-[acyl-carrier protein] + NADP+ | cytosol | 2.3.1.86 | fabG [WP_069799888_1] | -
3-hydroxyacyl-[acyl-carrier-protein] dehydratase (n-C8:0) | (R)-3-Hydroxyoctanoyl-[acyl-carrier protein] => H2O + Trans-Oct-2-enoyl-[acyl-carrier protein] | cytosol | 4.2.1.59 | - | -
Enoyl-[acyl-carrier-protein] reductase (NADH) (n-C8:0) | H+ + NADH + Trans-Oct-2-enoyl-[acyl-carrier protein] => NAD+ + Octanoyl-ACP (n-C8:0ACP) | cytosol | 2.3.1.- | EB819_RS01820 [WP_069797133_1] or EB819_RS05225 [WP_069797512_1] | -
3-oxoacyl-[acyl-carrier-protein] synthase (n-C10:0) | H+ + Malonyl-[acyl-carrier protein] + Octanoyl-ACP (n-C8:0ACP) => 3-Oxodecanoyl-[acyl-carrier protein] + Acyl carrier protein + CO2 | cytosol | 2.3.1.86 | EB819_RS06125 [WP_069796577_1] or EB819_RS02780 [WP_069797341_1] or fabF [WP_069800764_1] | -
3-oxoacyl-[acyl-carrier-protein] reductase (n-C10:0) | 3-Oxodecanoyl-[acyl-carrier protein] + H+ + NADPH <=> (R)-3-Hydroxydecanoyl-[acyl-carrier protein] + NADP+ | cytosol | 2.3.1.86 | fabG [WP_069799888_1] | -
3-hydroxyacyl-[acyl-carrier-protein] dehydratase (n-C10:0) | (R)-3-Hydroxydecanoyl-[acyl-carrier protein] => H2O + Trans-Dec-2-enoyl-[acyl-carrier protein] | cytosol | 4.2.1.59 | - | -
Enoyl-[acyl-carrier-protein] reductase (NADH) (n-C10:0) | H+ + NADH + Trans-Dec-2-enoyl-[acyl-carrier protein] => Decanoyl-ACP (n-C10:0ACP) + NAD+ | cytosol | 2.3.1.- | EB819_RS01820 [WP_069797133_1] or EB819_RS05225 [WP_069797512_1] | -
3-oxoacyl-[acyl-carrier-protein] synthase (n-C12:0) | Decanoyl-ACP (n-C10:0ACP) + H+ + Malonyl-[acyl-carrier protein] => 3-Oxododecanoyl-[acyl-carrier protein] + Acyl carrier protein + CO2 | cytosol | 2.3.1.86 | EB819_RS06125 [WP_069796577_1] or EB819_RS02780 [WP_069797341_1] or fabF [WP_069800764_1] | -
3-oxoacyl-[acyl-carrier-protein] reductase (n-C12:0) | 3-Oxododecanoyl-[acyl-carrier protein] + H+ + NADPH <=> (R)-3-Hydroxydodecanoyl-[acyl-carrier protein] + NADP+ | cytosol | 2.3.1.86 | fabG [WP_069799888_1] | -
3-hydroxyacyl-[acyl-carrier-protein] dehydratase (n-C12:0) | (R)-3-Hydroxydodecanoyl-[acyl-carrier protein] => H2O + Trans-Dodec-2-enoyl-[acyl-carrier protein] | cytosol | 4.2.1.59 | - | -
Enoyl-[acyl-carrier-protein] reductase (NADH) (n-C12:0) | H+ + NADH + Trans-Dodec-2-enoyl-[acyl-carrier protein] => Dodecanoyl-ACP (n-C12:0ACP) + NAD+ | cytosol | 2.3.1.- | EB819_RS01820 [WP_069797133_1] or EB819_RS05225 [WP_069797512_1] | -
3-oxoacyl-[acyl-carrier-protein] synthase (n-C14:0) | Dodecanoyl-ACP (n-C12:0ACP) + H+ + Malonyl-[acyl-carrier protein] => 3-Oxotetradecanoyl-[acyl-carrier protein] + Acyl carrier protein + CO2 | cytosol | 2.3.1.86 | EB819_RS06125 [WP_069796577_1] or EB819_RS02780 [WP_069797341_1] or fabF [WP_069800764_1] | -
3-oxoacyl-[acyl-carrier-protein] reductase (n-C14:0) | 3-Oxotetradecanoyl-[acyl-carrier protein] + H+ + NADPH <=> (R)-3-Hydroxytetradecanoyl-[acyl-carrier protein] + NADP+ | cytosol | 2.3.1.86 | fabG [WP_069799888_1] | -
3-hydroxyacyl-[acyl-carrier-protein] dehydratase (n-C14:0) | (R)-3-Hydroxytetradecanoyl-[acyl-carrier protein] => H2O + Trans-Tetradec-2-enoyl-[acyl-carrier protein] | cytosol | 4.2.1.59 | - | -
Enoyl-[acyl-carrier-protein] reductase (NADH) (n-C14:0) | H+ + NADH + Trans-Tetradec-2-enoyl-[acyl-carrier protein] => Myristoyl-ACP (n-C14:0ACP) + NAD+ | cytosol | 2.3.1.- | EB819_RS01820 [WP_069797133_1] or EB819_RS05225 [WP_069797512_1] | -
3-oxoacyl-[acyl-carrier-protein] synthase (n-C16:0) | H+ + Malonyl-[acyl-carrier protein] + Myristoyl-ACP (n-C14:0ACP) => 3-Oxohexadecanoyl-[acyl-carrier protein] + Acyl carrier protein + CO2 | cytosol | 2.3.1.86 | EB819_RS06125 [WP_069796577_1] or EB819_RS02780 [WP_069797341_1] or fabF [WP_069800764_1] | -
3-oxoacyl-[acyl-carrier-protein] reductase (n-C16:0) | 3-Oxohexadecanoyl-[acyl-carrier protein] + H+ + NADPH <=> R-3-hydroxypalmitoyl-[acyl-carrier protein] + NADP+ | cytosol | 2.3.1.86 | fabG [WP_069799888_1] | -
3-hydroxyacyl-[acyl-carrier-protein] dehydratase (n-C16:0) | R-3-hydroxypalmitoyl-[acyl-carrier protein] => H2O + Trans-Hexadec-2-enoyl-[acyl-carrier protein] | cytosol | 4.2.1.59 | - | -
Enoyl-[acyl-carrier-protein] reductase (NADH) (n-C16:0) | H+ + NADH + Trans-Hexadec-2-enoyl-[acyl-carrier protein] => NAD+ + Palmitoyl-ACP (n-C16:0ACP) | cytosol | 1.3.1.9 | EB819_RS01820 [WP_069797133_1] or EB819_RS05225 [WP_069797512_1] | -
3-oxoacyl-[acyl-carrier-protein] synthase (n-C18:0) | H+ + Malonyl-[acyl-carrier protein] + Palmitoyl-ACP (n-C16:0ACP) => 3-Oxooctadecanoyl-[acyl-carrier protein] + Acyl carrier protein + CO2 | cytosol | 2.3.1.41 | EB819_RS06125 [WP_069796577_1] or EB819_RS02780 [WP_069797341_1] or fabF [WP_069800764_1] | -
3-oxoacyl-[acyl-carrier-protein] reductase (n-C18:0) | 3-Oxooctadecanoyl-[acyl-carrier protein] + H+ + NADPH <=> (R)-3-Hydroxyoctadecanoyl-[acyl-carrier protein] + NADP+ | cytosol | 1.1.1.100 | fabG [WP_069799888_1] | -
3-hydroxyacyl-[acyl-carrier-protein] dehydratase (n-C18:0) | (R)-3-Hydroxyoctadecanoyl-[acyl-carrier protein] => H2O + Trans-octadec-2-enoyl-[acyl-carrier protein] | cytosol | 4.2.1.61 | - | -
Enoyl-[acyl-carrier-protein] reductase (NADH) (n-C18:0) | H+ + NADH + Trans-octadec-2-enoyl-[acyl-carrier protein] => NAD+ + Octadecanoyl-ACP (n-C18:0ACP) | cytosol | 1.3.1.9 | EB819_RS01820 [WP_069797133_1] or EB819_RS05225 [WP_069797512_1] | -
Enoyl-[acyl-carrier-protein] reductase (NADPH) (n-C18:0) | H+ + NADPH + Trans-octadec-2-enoyl-[acyl-carrier protein] => NADP+ + Octadecanoyl-ACP (n-C18:0ACP) | cytosol | 1.3.1.10 | EB819_RS05225 [WP_069797512_1] | -
Acyl-[acyl-carrier-protein] synthetase (n-C14:0) | Acyl carrier protein + ATP + Tetradecanoate (n-C14:0) => AMP + Myristoyl-ACP (n-C14:0ACP) + Diphosphate | cytosol | 6.2.1.20 | - | -
Fatty-acyl-ACP hydrolase | H2O + Myristoyl-ACP (n-C14:0ACP) => Acyl carrier protein + H+ + Tetradecanoate (n-C14:0) | cytosol | 3.1.2.14 | EB819_RS09745 [WP_069800546_1] | -
Acyl-[acyl-carrier-protein] synthetase  (n-C16:0) | Acyl carrier protein + ATP + Hexadecanoate (n-C16:0) => AMP + Palmitoyl-ACP (n-C16:0ACP) + Diphosphate | cytosol | 6.2.1.20 | - | -
Fatty-acyl-ACP hydrolase | H2O + Palmitoyl-ACP (n-C16:0ACP) => Acyl carrier protein + H+ + Hexadecanoate (n-C16:0) | cytosol | 3.1.2.14 | EB819_RS09745 [WP_069800546_1] | -
Acyl-[acyl-carrier-protein] synthetase  (n-C16:1) | Acyl carrier protein + ATP + Hexadecenoate (n-C16:1) => AMP + Cis-hexadec-9-enoyl-[acyl-carrier protein] (n-C16:1) + Diphosphate | cytosol | - | - | -
3-oxoacyl-[acyl-carrier-protein] synthase (n-C18:1) | H+ + Cis-hexadec-9-enoyl-[acyl-carrier protein] (n-C16:1) + Malonyl-[acyl-carrier protein] => 3-oxo-cis-vacc-11-enoyl-[acyl-carrier protein] + Acyl carrier protein + CO2 | cytosol | 2.3.1.179 | EB819_RS06125 [WP_069796577_1] or EB819_RS02780 [WP_069797341_1] or fabF [WP_069800764_1] | -
3-oxoacyl-[acyl-carrier-protein] reductase (n-C18:1) | 3-oxo-cis-vacc-11-enoyl-[acyl-carrier protein] + H+ + NADPH => (R)-3-hydroxy-cis-vacc-11-enoyl-[acyl-carrier protein] + NADP+ | cytosol | 1.1.1.100 | fabG [WP_069799888_1] | -
3-hydroxyacyl-[acyl-carrier-protein] dehydratase (n-C18:1) | (R)-3-hydroxy-cis-vacc-11-enoyl-[acyl-carrier protein] => H2O + Trans-3-cis-11-vacceoyl-[acyl-carrier protein] | cytosol | 4.2.1.61 | - | -
Enoyl-[acyl-carrier-protein] reductase (NADH) (n-C18:1) | H+ + NADH + Trans-3-cis-11-vacceoyl-[acyl-carrier protein] => NAD+ + Cis-octadec-11-enoyl-[acyl-carrier protein] (n-C18:1) | cytosol | 1.3.1.9 | EB819_RS01820 [WP_069797133_1] or EB819_RS05225 [WP_069797512_1] | -
Enoyl-[acyl-carrier-protein] reductase (NADPH) (n-C18:1) | H+ + NADPH + Trans-3-cis-11-vacceoyl-[acyl-carrier protein] => NADP+ + Cis-octadec-11-enoyl-[acyl-carrier protein] (n-C18:1) | cytosol | 1.3.1.10 | EB819_RS05225 [WP_069797512_1] | -
Acyl-[acyl-carrier-protein] synthetase  (n-C12:0) | Acyl carrier protein + ATP + Dodecanoate (n-C12:0) => AMP + Dodecanoyl-ACP (n-C12:0ACP) + Diphosphate | cytosol | 6.2.1. | - | -
Acyl-[acyl-carrier-protein] synthetase  (n-C8:0) | Acyl carrier protein + ATP + Octanoate (n-C8:0) => AMP + Octanoyl-ACP (n-C8:0ACP) + Diphosphate | cytosol | 6.2.1. | - | -
Fatty-acyl-ACP hydrolase | H2O + Octanoyl-ACP (n-C8:0ACP) => Acyl carrier protein + H+ + Octanoate (n-C8:0) | cytosol | 3.1.2.21 | EB819_RS09745 [WP_069800546_1] | -
Fatty-acyl-ACP hydrolase | H2O + Cis-hexadec-9-enoyl-[acyl-carrier protein] (n-C16:1) => Acyl carrier protein + H+ + Hexadecenoate (n-C16:1) | cytosol | 3.1.2.14 | EB819_RS09745 [WP_069800546_1] | -
Enoyl-[acyl-carrier-protein] reductase (NADPH) (n-C16:0) | H+ + NADPH + Trans-Hexadec-2-enoyl-[acyl-carrier protein] => NADP+ + Palmitoyl-ACP (n-C16:0ACP) | cytosol | 1.3.1.10 | EB819_RS05225 [WP_069797512_1] | -
Enoyl-[acyl-carrier-protein] reductase (NADPH) (n-C14:0) | H+ + NADPH + Trans-Tetradec-2-enoyl-[acyl-carrier protein] => Myristoyl-ACP (n-C14:0ACP) + NADP+ | cytosol | 2.3.1.86 | EB819_RS05225 [WP_069797512_1] | -
Enoyl-[acyl-carrier-protein] reductase (NADPH) (n-C12:0) | H+ + NADPH + Trans-Dodec-2-enoyl-[acyl-carrier protein] => Dodecanoyl-ACP (n-C12:0ACP) + NADP+ | cytosol | 2.3.1.86 | EB819_RS05225 [WP_069797512_1] | -
Enoyl-[acyl-carrier-protein] reductase (NADPH) (n-C10:0) | H+ + NADPH + Trans-Dec-2-enoyl-[acyl-carrier protein] => Decanoyl-ACP (n-C10:0ACP) + NADP+ | cytosol | 2.3.1.86 | EB819_RS05225 [WP_069797512_1] | -
Trans-2-decenoyl-ACP isomerase | Trans-Dec-2-enoyl-[acyl-carrier protein] <=> Cis-dec-3-enoyl-[acyl-carrier protein] (n-C10:1) | cytosol | - | - | -
3-oxoacyl-[acyl-carrier-protein] synthase (n-C12:1) | Cis-dec-3-enoyl-[acyl-carrier protein] (n-C10:1) + H+ + Malonyl-[acyl-carrier protein] => 3-oxo-cis-dodec-5-enoyl-[acyl-carrier protein] + Acyl carrier protein + CO2 | cytosol | 2.3.1.41 | EB819_RS06125 [WP_069796577_1] or EB819_RS02780 [WP_069797341_1] or fabF [WP_069800764_1] | -
3-oxoacyl-[acyl-carrier-protein] reductase (n-C12:1) | 3-oxo-cis-dodec-5-enoyl-[acyl-carrier protein] + H+ + NADPH => (R)-3-hydroxy-cis-dodec-5-enoyl-[acyl-carrier protein] + NADP+ | cytosol | 1.1.1.100 | fabG [WP_069799888_1] | -
3-hydroxyacyl-[acyl-carrier-protein] dehydratase (n-C12:1) | (R)-3-hydroxy-cis-dodec-5-enoyl-[acyl-carrier protein] => H2O + Trans-3-cis-5-dodecenoyl-[acyl-carrier protein] | cytosol | 4.2.1.61 | - | -
Enoyl-[acyl-carrier-protein] reductase (NADH) (n-C12:1) | H+ + NADH + Trans-3-cis-5-dodecenoyl-[acyl-carrier protein] => Cis-dodec-5-enoyl-[acyl-carrier protein] (n-C12:1) + NAD+ | cytosol | 1.3.1.9 | EB819_RS01820 [WP_069797133_1] or EB819_RS05225 [WP_069797512_1] | -
3-oxoacyl-[acyl-carrier-protein] synthase (n-C14:1) | Cis-dodec-5-enoyl-[acyl-carrier protein] (n-C12:1) + H+ + Malonyl-[acyl-carrier protein] => 3-oxo-cis-myristol-7-eoyl-[acyl-carrier protein] + Acyl carrier protein + CO2 | cytosol | 2.3.1.41 | EB819_RS06125 [WP_069796577_1] or EB819_RS02780 [WP_069797341_1] or fabF [WP_069800764_1] | -
3-oxoacyl-[acyl-carrier-protein] reductase (n-C14:1) | 3-oxo-cis-myristol-7-eoyl-[acyl-carrier protein] + H+ + NADPH => (R)-3-hydroxy-cis-myristol-7-eoyl-[acyl-carrier protein] + NADP+ | cytosol | 1.1.1.100 | fabG [WP_069799888_1] | -
3-hydroxyacyl-[acyl-carrier-protein] dehydratase (n-C14:1) | (R)-3-hydroxy-cis-myristol-7-eoyl-[acyl-carrier protein] => H2O + Trans-3-cis-7-myristoleoyl-[acyl-carrier protein] | cytosol | 4.2.1.61 | - | -
Enoyl-[acyl-carrier-protein] reductase (NADH) (n-C14:1) | H+ + NADH + Trans-3-cis-7-myristoleoyl-[acyl-carrier protein] => NAD+ + Cis-tetradec-7-enoyl-[acyl-carrier protein] (n-C14:1) | cytosol | 1.3.1.9 | EB819_RS01820 [WP_069797133_1] or EB819_RS05225 [WP_069797512_1] | -
3-oxoacyl-[acyl-carrier-protein] synthase (n-C16:1) | H+ + Malonyl-[acyl-carrier protein] + Cis-tetradec-7-enoyl-[acyl-carrier protein] (n-C14:1) => 3-oxo-cis-palm-9-eoyl-[acyl-carrier protein] + Acyl carrier protein + CO2 | cytosol | 2.3.1.41 | EB819_RS06125 [WP_069796577_1] or EB819_RS02780 [WP_069797341_1] or fabF [WP_069800764_1] | -
3-oxoacyl-[acyl-carrier-protein] reductase (n-C16:1) | 3-oxo-cis-palm-9-eoyl-[acyl-carrier protein] + H+ + NADPH => (R)-3-hydroxy-cis-palm-9-eoyl-[acyl-carrier protein] + NADP+ | cytosol | 1.1.1.100 | fabG [WP_069799888_1] | -
3-hydroxyacyl-[acyl-carrier-protein] dehydratase (n-C16:1) | (R)-3-hydroxy-cis-palm-9-eoyl-[acyl-carrier protein] => H2O + Trans-3-cis-9-palmitoleoyl-[acyl-carrier protein] | cytosol | 4.2.1.61 | - | -
Enoyl-[acyl-carrier-protein] reductase (NADH) (n-C16:1) | H+ + NADH + Trans-3-cis-9-palmitoleoyl-[acyl-carrier protein] => Cis-hexadec-9-enoyl-[acyl-carrier protein] (n-C16:1) + NAD+ | cytosol | 1.3.1.9 | EB819_RS01820 [WP_069797133_1] or EB819_RS05225 [WP_069797512_1] | -
Enoyl-[acyl-carrier-protein] reductase (NADPH) (n-C16:1) | H+ + NADPH + Trans-3-cis-9-palmitoleoyl-[acyl-carrier protein] => Cis-hexadec-9-enoyl-[acyl-carrier protein] (n-C16:1) + NADP+ | cytosol | 1.3.1.10 | EB819_RS05225 [WP_069797512_1] | -
Enoyl-[acyl-carrier-protein] reductase (NADPH) (n-C14:1) | H+ + NADPH + Trans-3-cis-7-myristoleoyl-[acyl-carrier protein] => NADP+ + Cis-tetradec-7-enoyl-[acyl-carrier protein] (n-C14:1) | cytosol | 1.3.1.10 | EB819_RS05225 [WP_069797512_1] | -
Enoyl-[acyl-carrier-protein] reductase (NADPH) (n-C12:1) | H+ + NADPH + Trans-3-cis-5-dodecenoyl-[acyl-carrier protein] => Cis-dodec-5-enoyl-[acyl-carrier protein] (n-C12:1) + NADP+ | cytosol | 1.3.1.10 | EB819_RS05225 [WP_069797512_1] | -
Enoyl-[acyl-carrier-protein] reductase (NADPH) (n-C8:0) | H+ + NADPH + Trans-Oct-2-enoyl-[acyl-carrier protein] => NADP+ + Octanoyl-ACP (n-C8:0ACP) | cytosol | 2.3.1.86 | EB819_RS05225 [WP_069797512_1] | -
Enoyl-[acyl-carrier-protein] reductase (NADPH) (n-C6:0) | H+ + NADPH + Trans-Hex-2-enoyl-[acyl-carrier protein] => Hexanoyl-ACP (n-C6:0ACP) + NADP+ | cytosol | 2.3.1.86 | EB819_RS05225 [WP_069797512_1] | -
Enoyl-[acyl-carrier-protein] reductase (NADPH) (n-C4:0) | But-2-enoyl-[acyl-carrier protein] + H+ + NADPH => Butyryl-ACP (n-C4:0ACP) + NADP+ | cytosol | 2.3.1.86 | EB819_RS05225 [WP_069797512_1] | -
D-alanine-D-alanine ligase (reversible) | 2 D-Alanine + ATP <=> ADP + D-Alanyl-D-alanine + H+ + Phosphate | cytosol | 6.3.2.4 | EB819_RS00895 [WP_069799613_1] | -
UDP-N-acetylmuramoyl-L-alanyl-D-glutamyl-meso-2,6-diaminopimeloyl-D-alanyl-D-alanine synthetase | D-Alanyl-D-alanine + ATP + UDP-N-acetylmuramoyl-L-alanyl-D-gamma-glutamyl-meso-2,6-diaminopimelate => ADP + H+ + Phosphate + UDP-N-acetylmuramoyl-L-alanyl-D-glutamyl-meso-2,6-diaminopimeloyl-D-alanyl-D-alanine | cytosol | 6.3.2.10 | EB819_RS02730 [WP_069797710_1] | -
Phospho-N-acetylmuramoyl-pentapeptide-transferase (meso-2,6-diaminopimelate) | Undecaprenyl phosphate + UDP-N-acetylmuramoyl-L-alanyl-D-glutamyl-meso-2,6-diaminopimeloyl-D-alanyl-D-alanine => Undecaprenyl-diphospho-N-acetylmuramoyl-L-alanyl-D-glutamyl-meso-2,6-diaminopimeloyl-D-alanyl-D-alanine + UMP | cytosol | 2.7.8.13 | mraY [WP_069797393_1] | -
UDP-N-acetylglucosamine-N-acetylmuramyl-(pentapeptide)pyrophosphoryl-undecaprenol N-acetylglucosamine transferase | UDP-N-acetyl-D-glucosamine + Undecaprenyl-diphospho-N-acetylmuramoyl-L-alanyl-D-glutamyl-meso-2,6-diaminopimeloyl-D-alanyl-D-alanine => H+ + Undecaprenyl-diphospho-N-acetylmuramoyl-(N-acetylglucosamine)-L-ala-D-glu-meso-2,6-diaminopimeloyl-D-ala-D-ala + UDP | cytosol | 2.4.1.227 | murG [WP_069797397_1] | -
Ethanolamine ammonia-lyase | Ethanolamine => Acetaldehyde + Ammonium | cytosol | 4.3.1.7 | - | -
Fatty-acid-CoA thioesterase (tetradecanoate) | H2O + Tetradecanoyl-CoA (n-C14:0CoA) => CoA + H+ + Tetradecanoate (n-C14:0) | cytosol | 3.1.2.2 | WP_069800270.1 | -
Fatty-acid-CoA thioesterase (hexadecanoate) | H2O + Palmitoyl-CoA (n-C16:0CoA) => CoA + H+ + Hexadecanoate (n-C16:0) | cytosol | 3.1.2.22 | WP_069800270.1 | -
Fatty-acid-CoA ligase (tetradecenoate transport via vectoral Co-A coupling) | ATP [cytosol] + CoA [cytosol] + H+ [periplasm] + Tetradecenoate (n-C14:1) [periplasm] => AMP [cytosol] + H+ [cytosol] + Diphosphate [cytosol] + Tetradecenoyl-CoA (n-C14:1CoA) [cytosol] | several | - | - | -
Fatty-acid-CoA ligase (hexadecenoate transport via vectoral Co-A coupling) | ATP [cytosol] + CoA [cytosol] + H+ [periplasm] + Hexadecenoate (n-C16:1) [periplasm] => AMP [cytosol] + H+ [cytosol] + Hexadecenoyl-CoA (n-C16:1CoA) [cytosol] + Diphosphate [cytosol] | several | - | - | -
Fatty-acid-CoA thioesterase (hexadecenoate) | H2O + Hexadecenoyl-CoA (n-C16:1CoA) => CoA + H+ + Hexadecenoate (n-C16:1) | cytosol | - | WP_069800270.1 | -
Fatty-acid-CoA ligase (octadecanoate transport via vectoral Co-A coupling) | ATP [cytosol] + CoA [cytosol] + H+ [periplasm] + Octadecanoate (n-C18:0) [periplasm] => AMP [cytosol] + H+ [cytosol] + Diphosphate [cytosol] + Stearoyl-CoA (n-C18:0CoA) [cytosol] | several | - | - | -
Fatty-acid-CoA thioesterase (octadecanoate) | H2O + Stearoyl-CoA (n-C18:0CoA) => CoA + H+ + Octadecanoate (n-C18:0) | cytosol | 3.1.2.2 | - | -
Glucosamine-1-phosphate N-acetyltransferase | Acetyl-CoA + D-Glucosamine 1-phosphate => N-Acetyl-D-glucosamine 1-phosphate + CoA + H+ | cytosol | 2.3.1.157 | EB819_RS09645 [WP_069800802_1] | -
UDP-N-acetylglucosamine diphosphorylase | N-Acetyl-D-glucosamine 1-phosphate + H+ + UTP => Diphosphate + UDP-N-acetyl-D-glucosamine | cytosol | 2.7.7.23 | EB819_RS09645 [WP_069800802_1] | -
UDP-N-acetylglucosamine 1-carboxyvinyltransferase | Phosphoenolpyruvate + UDP-N-acetyl-D-glucosamine => Phosphate + UDP-N-acetyl-3-O-(1-carboxyvinyl)-D-glucosamine | cytosol | 2.5.1.7 | murA [WP_069797228_1] | -
UDP-N-acetylenolpyruvoylglucosamine reductase | H+ + NADPH + UDP-N-acetyl-3-O-(1-carboxyvinyl)-D-glucosamine => NADP+ + UDP-N-acetylmuramate | cytosol | 1.3.1.98 | murB [WP_069797231_1] | -
UDP-N-acetylmuramoyl-L-alanine synthetase | L-Alanine + ATP + UDP-N-acetylmuramate => ADP + H+ + Phosphate + UDP-N-acetylmuramoyl-L-alanine | cytosol | 6.3.2.8 | EB819_RS01760 [WP_069797143_1] or murC [WP_069797399_1] or EB819_RS11190 [WP_069799884_1] | -
UDP-N-acetylmuramoyl-L-alanyl-D-glutamate synthetase | ATP + D-Glutamate + UDP-N-acetylmuramoyl-L-alanine => ADP + H+ + Phosphate + UDP-N-acetylmuramoyl-L-alanyl-D-glutamate | cytosol | 6.3.2.9 | murD [WP_069797441_1] | -
UDP-N-acetylmuramoyl-L-alanyl-D-glutamyl-meso-2,6-diaminopimelate synthetase | Meso-2,6-Diaminoheptanedioate + ATP + UDP-N-acetylmuramoyl-L-alanyl-D-glutamate => ADP + H+ + Phosphate + UDP-N-acetylmuramoyl-L-alanyl-D-gamma-glutamyl-meso-2,6-diaminopimelate | cytosol | 6.3.2.13 | EB819_RS10780 [WP_069797391_1] | -
Alpha-D-glucose cytidylyltransferase | CTP + D-Glucose 1-phosphate + H+ <=> Diphosphate + CDP-glucose | cytosol | 2.7.7.33 | - | -
CDP glucose 4 6 dehydratase | CDP-glucose => H2O + CDP-4-dehydro-6-deoxy-D-glucose | cytosol | 4.2.1.45 | - | -
CDP 4 dehydro 6 deoxyglucose reductase | H+ + NADH + CDP-4-dehydro-6-deoxy-D-glucose => H2O + NAD+ + CDP-4-dehydro-3-6-dideoxy-D-glucose | cytosol | - | - | -
CDP abequose synthase | H+ + NADH + CDP-4-dehydro-3-6-dideoxy-D-glucose => NAD+ + CDP-abequose | cytosol | - | - | -
Glucose-1-phosphate thymidylyltransferase | DTTP + D-Glucose 1-phosphate + H+ => DTDPglucose + Diphosphate | cytosol | 2.7.7.24 | EB819_RS08605 [WP_069797560_1] or rfbA [WP_069800150_1] | -
DTDPglucose 4,6-dehydratase | DTDPglucose => DTDP-4-dehydro-6-deoxy-D-glucose + H2O | cytosol | 4.2.1.46 | EB819_RS06420 [WP_069796683_1] or EB819_RS08600 [WP_069797558_1] or rfbB [WP_069800154_1] | -
DTDP-4-dehydrorhamnose 3,5-epimerase | DTDP-4-dehydro-6-deoxy-D-glucose => DTDP-4-dehydro-6-deoxy-L-mannose | cytosol | 5.1.3.13 | rfbC [WP_069800198_1] | -
DTDP-4-dehydrorhamnose reductase | DTDP-4-dehydro-6-deoxy-L-mannose + H+ + NADPH => DTDP-L-rhamnose + NADP+ | cytosol | 1.1.1.133 | rfbD [WP_069800196_1] | -
UTP-glucose-1-phosphate uridylyltransferase (irreversible) | D-Glucose 1-phosphate + H+ + UTP => Diphosphate + UDPglucose | cytosol | 2.7.7.9 | EB819_RS09510 [WP_069800631_1] | -
UDPglucose 6-dehydrogenase | H2O + 2 NAD+ + UDPglucose => 3 H+ + 2 NADH + UDP-D-glucuronate | cytosol | 1.1.1.22 | EB819_RS12290 [WP_069800156_1] | -
Glutamine-fructose-6-phosphate transaminase | D-Fructose 6-phosphate + L-Glutamine => D-Glucosamine 6-phosphate + L-Glutamate | cytosol | 2.6.1.16 | glmS [WP_069799440_1] | -
Phosphoglucosamine mutase | D-Glucosamine 1-phosphate <=> D-Glucosamine 6-phosphate | cytosol | 5.4.2.10 | - | -
Glutamate racemase | D-Glutamate <=> L-Glutamate | cytosol | 5.1.1.3 | murI [WP_069799601_1] | -
Murein polymerizing transglycosylase | 2 Undecaprenyl-diphospho-N-acetylmuramoyl-(N-acetylglucosamine)-L-ala-D-glu-meso-2,6-diaminopimeloyl-D-ala-D-ala => 2 H+ + Two linked disacharide pentapeptide murein units (uncrosslinked, middle of chain) + 2 Undecaprenyl diphosphate | extracellular space | - | mtgA [WP_069796715_1] | -
Murein crosslinking transpeptidase 1A:(A2pm->D-ala) (periplasm) | Two linked disacharide pentapeptide murein units (uncrosslinked, middle of chain) => D-Alanine + Two disacharide linked murein units, pentapeptide crosslinked tetrapeptide (A2pm->D-ala) (middle of chain) | extracellular space | - | mtgA [WP_069796715_1] | -
Murein crosslinking transpeptidase 1B:(A2pm->A2pm) (periplasm) | Two linked disacharide pentapeptide murein units (uncrosslinked, middle of chain) => D-Alanyl-D-alanine + Two disacharide linked murein units, pentapeptide corsslinked tripeptide (A2pm->A2pm) (middle of chain) | extracellular space | - | mtgA [WP_069796715_1] | -
Murein polymerizing transglycosylase 2 (three linked units) | Two linked disacharide pentapeptide murein units (uncrosslinked, middle of chain) + Undecaprenyl-diphospho-N-acetylmuramoyl-(N-acetylglucosamine)-L-ala-D-glu-meso-2,6-diaminopimeloyl-D-ala-D-ala => H+ + Three linked disacharide pentapeptide murein units (uncrosslinked, middle of chain) + Undecaprenyl diphosphate | extracellular space | - | mtgA [WP_069796715_1] | -
Murein crosslinking transpeptidase 1A:(A2pm->D-ala) (periplasm) | Three linked disacharide pentapeptide murein units (uncrosslinked, middle of chain) => 2 D-Alanine + Three disacharide linked murein units (pentapeptide crosslinked tetrapeptide (A2pm->D-ala) tetrapeptide corsslinked tetrapeptide (A2pm->D-ala)) (middle of chain) | extracellular space | - | mtgA [WP_069796715_1] | -
Undecaprenyl-diphosphatase (periplasm) | H2O + Undecaprenyl diphosphate => H+ + Phosphate + Undecaprenyl phosphate | extracellular space | - | EB819_RS04880 [WP_069798967_1] | -
O-antigen Acetyl-Transferase | Acetyl-CoA + Undecaprenyl diphosphate galactose-rhamnose-mannose-abequose => CoA + Undecaprenyl diphosphate galactose-rhamnose-mannose-abequose-acetyl | cytosol | - | - | -
Undecaprenyl-diphosphatase | H2O + Undecaprenyl diphosphate => H+ + Phosphate + Undecaprenyl phosphate | cytosol | - | EB819_RS04880 [WP_069798967_1] | -
GDP-mannose phyrophosphatase | GDP-D-mannose + H2O => GMP + 2 H+ + D-Mannose 1-phosphate | cytosol | 3.6.1.21 | - | -
Mannose-1-phosphate guanylyltransferase (GDP) | GDP + H+ + D-Mannose 1-phosphate => GDP-D-mannose + Phosphate | cytosol | 2.7.7.22 | WP_069799962.1 | -

Genes: fabG, EB819_RS06125, EB819_RS02780, fabF, EB819_RS00895, EB819_RS01820, EB819_RS05225, EB819_RS09745, WP_069800270.1, EB819_RS09645, EB819_RS08605, rfbA, EB819_RS09510, glmS, murI, WP_069799962.1, mtgA, mraY, rfbC, rfbD, EB819_RS06420, EB819_RS08600, rfbB, EB819_RS10780, murA, murG, murD, EB819_RS01760, murC, EB819_RS11190, murB, EB819_RS04880, EB819_RS12290, EB819_RS02730